A KEGG organism pathway
Organism: Klebsiella pneumoniae subsp. pneumoniae NTUH-K2044 (serotype K1) (Prokaryotes > Bacteria > Enterobacteria > Klebsiella)
Genes are placed on KEGG's reference pathway by orthology. The organism may not use every step.

Reactions
Benzoyl phosphate => Benzoate. Benzoyl phosphate + H2O <=> Benzoate + Orthophosphate (R01421, EC 3.6.1.7). Catalysed by acylphosphatase: yccX (KP1_1971).
4-Hydroxybenzaldehyde => 4-Hydroxybenzoate. 4-Hydroxybenzaldehyde + NAD+ + H2O <=> 4-Hydroxybenzoate + NADH + H+ (R01293, EC 1.2.1.28). Catalysed by benzaldehyde dehydrogenase (NAD): KP1_2982.
Benzaldehyde => Benzoate. Benzaldehyde + NAD+ + H2O <=> Benzoate + NADH + H+ (R01419, EC 1.2.1.28). Catalysed by benzaldehyde dehydrogenase (NAD): KP1_2982.
Phenol => 4-Hydroxybenzoate. 4-Hydroxybenzoate <=> Phenol + CO2 (R01238, EC 4.1.1.61). Catalysed by vanillate/4-hydroxybenzoate decarboxylase subunit C: KP1_4367; flavin prenyltransferase: ubiX (KP1_3948), KP1_4368; vanillate/4-hydroxybenzoate decarboxylase subunit D: KP1_4365.
Crotonoyl-CoA => (S)-3-Hydroxybutanoyl-CoA. (S)-3-Hydroxybutanoyl-CoA <=> Crotonoyl-CoA + H2O (R03026, EC 4.2.1.17). Catalysed by enoyl-CoA hydratase: paaF (KP1_2477).
Benzonitrile => Benzoate. Benzonitrile + 2 H2O <=> Benzoate + Ammonia (R05591, EC 3.5.5.1). Catalysed by nitrilase: KP1_p234.
Gallate => (1E)-4-Oxobut-1-ene-1,2,4-tricarboxylate. Gallate + Oxygen <=> (1E)-4-Oxobut-1-ene-1,2,4-tricarboxylate (R09565, EC 1.13.11.57). Catalysed by gallate dioxygenase: KP1_5420.

This pathway is Aminobenzoate degradation - Klebsiella pneumoniae subsp. pneumoniae NTUH-K2044 (serotype K1).
KEGG pathway kpu00627
Class: Metabolism > Xenobiotics biodegradation and metabolism
